AGORA2 Salmonella enterica subsp enterica serovar Newport str CVM 22425: Butanoate metabolism
Organism: Salmonella enterica subsp enterica serovar Newport str CVM 22425
13 reactions and 14 genes.

reaction | equation | compartment | EC | gene rule | PMID
2HYDOGDH: 2-hydroxyglutarate dehydrogenase | 2-Oxoglutarate + H+ + NADH <=> 2-hydroxyglutarate + NAD+ | cytosol | 1.1.99.2 | WP_001151627.1 | -
3HBCOAE: (S)-3-Hydroxybutanoyl-coa[c] 3-epimerase | (S)-3-hydroxybutanoyl-CoA(4-) <=> (R)-3-hydroxybutanoyl-CoA(4-) | cytosol | 5.1.2.3 | (SEEN425_RS12115 or SEEN425_RS20295) or (SEEN425_RS20295 or SEEN425_RS12115) | -
BDH: (R)-3-Hydroxybutanoate:NAD+ oxidoreductase | (R)-3-hydroxybutyrate + NAD+ <=> Acetoacetate + H+ + NADH | cytosol | 1.1.1.30 | SEEN425_RS14710 | -
ACACCTr: Acetyl-CoA:acetoacetyl-CoA transferase, reversible | Acetoacetyl-CoA + Acetate <=> Acetoacetate + Acetyl-CoA | cytosol | 2.8.3.8 | SEEN425_RS06535 and SEEN425_RS06535 | -
ACCOAT: acetyl-CoA: 4-hydroxybutanoate CoA transferase | 4-Hydroxybutanoate + Acetyl-CoA <=> 4-Hydroxybutyryl-CoA + Acetate | cytosol | 2.8.3.- | SEEN425_RS15885 | -
BUTCTr: Acetyl-CoA:butyrate-CoA transferase, reversible | Acetate + Butanoyl-CoA <=> Acetyl-CoA + Butyrate | cytosol | 2.8.3.8 | SEEN425_RS06535 and SEEN425_RS06535 | -
GLUTACCOACL: Glutaconyl-1-CoA carboxy-lyase | Glutaconoyl-CoA <=> crotonoyl-CoA(4-) + CO2 | cytosol | - | WP_001180856.1 | -
ACOAD1: acyl-CoA dehydrogenase (butanoyl-CoA) | crotonoyl-CoA(4-) + H+ + NADH <=> Butanoyl-CoA + NAD+ | cytosol | 1.3.8.1 | SEEN425_RS25420 | -
ACOAD1fi: acyl-CoA dehydrogenase (butanoyl-CoA) | Butanoyl-CoA + FAD => crotonoyl-CoA(4-) + FADH2 | cytosol | - | WP_000118968.1 | -
GLUTCOADH2: glutaryl-CoA dehydrogenase | FAD + glutaryl-CoA(5-) + H+ => crotonoyl-CoA(4-) + CO2 + FADH2 | cytosol | 1.3.8.6 | - | -
HMGL: Hydroxymethylglutaryl-CoA lyase | Hydroxymethylglutaryl-CoA => Acetoacetate + Acetyl-CoA | cytosol | 4.1.3.4 | SEEN425_RS15895 | -
SSALxr: succinate-semialdehyde dehydrogenase (NAD), reversible | H2O + NAD+ + Succinic semialdehyde <=> 2 H+ + NADH + Succinate | cytosol | 1.2.1.16, 1.2.1.24 | (SEEN425_RS23280 or SEEN425_RS07435) or WP_000158102.1 | -
SSALyr: succinate-semialdehyde dehydrogenase (NADP), reversible | H2O + NADP+ + Succinic semialdehyde <=> 2 H+ + NADPH + Succinate | cytosol | 1.2.1.16 | SEEN425_RS14005 or WP_000158102.1 | -